A KEGG organism pathway
Organism: Ralstonia solanacearum UY031 (Prokaryotes > Bacteria > Betaproteobacteria > Ralstonia)
The steps and any description are KEGG's general ones. This genome's genes are matched to them by orthology.
Only part of this genome's gene assignments is listed here.

Reaction sequence 1
(1) Acetyl-CoA <=> Acetyl phosphate. Acetyl-CoA + Orthophosphate <=> CoA + Acetyl phosphate (R00230, EC 2.3.1.8). Catalysed by phosphate acetyltransferase: pta (RSUY_41170).
(2) Acetyl phosphate <=> Acetate. ATP + Acetate <=> ADP + Acetyl phosphate (R00315, EC 2.7.2.1). Catalysed by acetate kinase: RSUY_41180.

Reaction sequence 2 (genes listed for only part of it)
(1) Acetyl-CoA => Pyruvate. Reaction R01196 or R10866.
(2) Pyruvate => Phosphoenolpyruvate. ATP + Pyruvate + H2O <=> AMP + Phosphoenolpyruvate + Orthophosphate (R00199, EC 2.7.9.2). Catalysed by pyruvate, water dikinase: ppsA_1 (RSUY_18620).
(3) Phosphoenolpyruvate => Oxaloacetate. Orthophosphate + Oxaloacetate <=> H2O + Phosphoenolpyruvate + CO2 (R00345, EC 4.1.1.31). Catalysed by phosphoenolpyruvate carboxylase: RSUY_24410.
(4) Oxaloacetate => (S)-Malate. (S)-Malate + NAD+ <=> Oxaloacetate + NADH + H+ (R00342, EC 1.1.1.37). Catalysed by malate dehydrogenase: mdh (RSUY_23060).
(5) (S)-Malate <=> Fumarate. (S)-Malate <=> Fumarate + H2O (R01082, EC 4.2.1.2). Catalysed by fumarate hydratase, class I: RSUY_22650; fumarate hydratase, class II: fumC (RSUY_44410).
(6) Fumarate <=> Succinate. Quinone + Succinate <=> Hydroquinone + Fumarate (R02164, EC 1.3.5.1). Catalysed by succinate dehydrogenase flavoprotein subunit: sdhA (RSUY_23020); succinate dehydrogenase iron-sulfur subunit: sdhB (RSUY_23010); succinate dehydrogenase cytochrome b subunit: sdhC (RSUY_23040); succinate dehydrogenase membrane anchor subunit: sdhD (RSUY_23030).
(7) Succinate => Succinyl-CoA. ATP + Succinate + CoA <=> ADP + Orthophosphate + Succinyl-CoA (R00405, EC 6.2.1.5). Catalysed by succinyl-CoA synthetase alpha subunit: sucD (RSUY_27010); succinyl-CoA synthetase beta subunit: RSUY_27020.
(8) Succinyl-CoA => 2-Oxoglutarate. Reaction R01197.
(9) 2-Oxoglutarate => Isocitrate. Isocitrate + NADP+ <=> 2-Oxoglutarate + CO2 + NADPH + H+ (R00267, EC 1.1.1.42). Catalysed by isocitrate dehydrogenase: icd (RSUY_25550).
(10) Isocitrate => cis-Aconitate. Isocitrate <=> cis-Aconitate + H2O (R01900, EC 4.2.1.3). Catalysed by aconitate hydratase A / 2-methylisocitrate dehydratase: acn (RSUY_23120), citB (RSUY_35190).
(11) cis-Aconitate => Citrate. Citrate <=> cis-Aconitate + H2O (R01325, EC 4.2.1.3). Catalysed by aconitate hydratase A / 2-methylisocitrate dehydratase: acn, citB.
(12) Citrate => (3S)-Citryl-CoA. Reaction R01322.
(13) (3S)-Citryl-CoA => Oxaloacetate + Acetyl-CoA. Reaction R00354.

Further reactions
- Acetyl-CoA => Malonyl-CoA. ATP + Acetyl-CoA + HCO3- <=> ADP + Orthophosphate + Malonyl-CoA (R00742, EC 6.4.1.2). Catalysed by acetyl-CoA carboxylase, biotin carboxylase subunit: accC_1 (RSUY_06890), accC_2 (RSUY_41010); acetyl-CoA carboxylase carboxyl transferase subunit alpha: RSUY_15880; acetyl-CoA carboxylase carboxyl transferase subunit beta: RSUY_22870; acetyl-CoA carboxylase biotin carboxyl carrier protein: accB_1 (RSUY_06900), accB_2 (RSUY_41000), RSUY_41040.
- Acetoacetyl-CoA => Acetyl-CoA. 2 Acetyl-CoA <=> CoA + Acetoacetyl-CoA (R00238, EC 2.3.1.16, 2.3.1.9). Catalysed by acetyl-CoA C-acetyltransferase: fadA_1 (RSUY_19540), bktB (RSUY_20700), phbA (RSUY_20750), fadI (RSUY_27230), thlA (RSUY_30060).
- 5,10-Methylenetetrahydrofolate => 5-Methyltetrahydrofolate. 5-Methyltetrahydrofolate + NAD+ <=> 5,10-Methylenetetrahydrofolate + NADH + H+ (R07168, EC 1.5.1.54). Catalysed by methylenetetrahydrofolate reductase (NADH): metF (RSUY_31510).
- Acetate => Acetyl-CoA. ATP + Acetate + CoA <=> AMP + Diphosphate + Acetyl-CoA (R00235, EC 6.2.1.1). Catalysed by acetyl-CoA synthetase: RSUY_22620, acsA_1 (RSUY_38620), acsA_2 (RSUY_45090).

The pathway described above: Carbon fixation pathways in prokaryotes - Ralstonia solanacearum UY031
KEGG pathway rsy00720
Class: Metabolism > Energy metabolism

Modules complete in this genome
- Phosphate acetyltransferase-acetate kinase pathway, acetyl-CoA => acetate (M00579)
